PlantCoreMetabolism v1.3.0 (Toepfer-Lab/cobramod): colanicacidbuildingblocksbiosynthesis
Organism: an organism or community that the file does not name
4 reactions.

- FRUCTOSE-6P <-> MANNOSE-6P in the cytoplasm. MANNPISOM-RXN:Mannose-6-phosphate isomerase (EC 5.3.1.8), no gene assigned.
- H+ + MANNOSE-1P + 0.65 GTP + 0.35 aGTP -> GDP-MANNOSE + 0.65 PPi + 0.35 aPPI in the cytoplasm. 2.7.7.13-RXN:Mannose-1-phosphate guanylyltransferase, no gene assigned.
- 0.5 UTP + 0.5 aUTP + 0.85 H+ + GLC-1-P <-> 0.65 PPi + 0.35 aPPI + UDP_GLUCOSE in the cytoplasm. GLUC1PURIDYLTRANS-RXN:UTP--glucose-1-phosphate uridylyltransferase (EC 2.7.7.9), no gene assigned.
- 2 NAD + UDP_GLUCOSE + H2O -> 3 H+ + 2 NADH + UDP-GLUCURONATE in the cytoplasm. UGD-RXN:NIL (EC 1.1.1.22), no gene assigned.